Path2Models BMID000000140328: Tyrosine metabolism
Organism: Tropheryma whipplei (strain Twist)
2 reactions and 2 genes.
The model assigns no subsystems; reactions are grouped by the KEGG pathway of their KEGG reaction, so a group may be only a fragment of its pathway. Arrows are two-way because the pipeline did not curate directions.

- 3,4-dihydroxyphenylethyleneglycol + NAD(+) <-> H(+) + NADH(2-) + 3,4-dihydroxymandelaldehyde in the intracellular. 3,4-dihydroxyphenylethyleneglycol:NAD+ oxidoreductase (EC 1.1.1.1), encoded by TWT326.
- H(+) + S-adenosyl-L-homocysteine + Hordenine <-> S-adenosyl-L-methionine + N-methyltyraminium in the intracellular. R03943 (EC 2.1.1.-), encoded by TWT571.

Genes: TWT326, TWT571